# O-Antigen nucleotide sugar biosynthesis - Janthinobacterium sp. 17J80-10
KEGG pathway jaj00541
Organism: Janthinobacterium sp. 17J80-10 (Prokaryotes > Bacteria > Betaproteobacteria > Janthinobacterium)
Genes are placed on KEGG's reference pathway by orthology. The organism may not use every step.
Class: Metabolism > Glycan biosynthesis and metabolism

[CMP-KDO biosynthesis, ribulose-5P => CMP-KDO (module M00063, complete in this genome)]
Step 1: D-Ribulose 5-phosphate <=> D-Arabinose 5-phosphate. D-Arabinose 5-phosphate <=> D-Ribulose 5-phosphate (R01530, EC 5.3.1.13). Catalysed by arabinose-5-phosphate isomerase: EKL02_17700.
Step 2: D-Arabinose 5-phosphate => 3-Deoxy-D-manno-octulosonate 8-phosphate. 3-Deoxy-D-manno-octulosonate 8-phosphate + Orthophosphate <=> Phosphoenolpyruvate + D-Arabinose 5-phosphate + H2O (R03254, EC 2.5.1.55). Catalysed by 2-dehydro-3-deoxyphosphooctonate aldolase (KDO 8-P synthase): EKL02_13450.
Step 3: 3-Deoxy-D-manno-octulosonate 8-phosphate => 3-Deoxy-D-manno-octulosonate. 3-Deoxy-D-manno-octulosonate 8-phosphate + H2O <=> 3-Deoxy-D-manno-octulosonate + Orthophosphate (R03350, EC 3.1.3.45). Catalysed by 3-deoxy-D-manno-octulosonate 8-phosphate phosphatase (KDO 8-P phosphatase): EKL02_17705.
Step 4: 3-Deoxy-D-manno-octulosonate => CMP-3-deoxy-D-manno-octulosonate. CTP + 3-Deoxy-D-manno-octulosonate <=> Diphosphate + CMP-3-deoxy-D-manno-octulosonate (R03351, EC 2.7.7.38). Catalysed by 3-deoxy-manno-octulosonate cytidylyltransferase (CMP-KDO synthetase): EKL02_14825.

[dTDP-L-Rha biosynthesis, Glc-1P => dTDP-L-Rha (module M00793, complete in this genome)]
Step 1: D-Glucose 1-phosphate => dTDP-glucose. dTTP + D-Glucose 1-phosphate <=> Diphosphate + dTDP-glucose (R02328, EC 2.7.7.24). Catalysed by glucose-1-phosphate thymidylyltransferase: rfbA (EKL02_16115).
Step 2: dTDP-glucose => dTDP-4-oxo-6-deoxy-D-glucose. dTDP-glucose <=> dTDP-4-oxo-6-deoxy-D-glucose + H2O (R06513, EC 4.2.1.46). Catalysed by dTDP-glucose 4,6-dehydratase: rfbB (EKL02_16105).
Step 3: dTDP-4-oxo-6-deoxy-D-glucose <=> dTDP-4-dehydro-beta-L-rhamnose (R06514, EC 5.1.3.13). Catalysed by dTDP-4-dehydrorhamnose 3,5-epimerase: rfbC (EKL02_16120).
Step 4: dTDP-4-dehydro-beta-L-rhamnose => dTDP-L-rhamnose. dTDP-L-rhamnose + NADP+ <=> dTDP-4-dehydro-beta-L-rhamnose + NADPH + H+ (R02777, EC 1.1.1.133). Catalysed by dTDP-4-dehydrorhamnose reductase: EKL02_16110.

[GDP-L-Fuc biosynthesis, GDP-Man => GDP-L-Fuc (module M01016, complete in this genome)]
Step 1: GDP-mannose => GDP-4-dehydro-6-deoxy-D-mannose. GDP-mannose <=> GDP-4-dehydro-6-deoxy-D-mannose + H2O (R00888, EC 4.2.1.47). Catalysed by GDPmannose 4,6-dehydratase: gmd (EKL02_15975).
Step 2: GDP-4-dehydro-6-deoxy-D-mannose => GDP-L-fucose. GDP-L-fucose + NADP+ <=> GDP-4-dehydro-6-deoxy-D-mannose + NADPH + H+ (R05692, EC 1.1.1.271). Catalysed by GDP-L-fucose synthase: EKL02_15985.

[Und-P-alpha-L-Ara4N biosynthesis, UDP-Glc => UDP-L-Ara4FN => Und-P-alpha-L-Ara4N (module M00761, partly present)]
Step 1: UDP-glucose => UDP-glucuronate. UDP-glucose + H2O + 2 NAD+ <=> UDP-glucuronate + 2 NADH + 2 H+ (R00286, EC 1.1.1.22). Catalysed by UDPglucose 6-dehydrogenase: EKL02_15165, EKL02_15970.
Step 2: UDP-glucuronate => UDP-L-Ara4O. Reaction R07658. No gene is listed for this step.
Step 3: UDP-L-Ara4O => UDP-L-Ara4N. Reaction R07659. No gene is listed for this step.
Step 4: UDP-L-Ara4N => UDP-L-Ara4FN. Reaction R07660. No gene is listed for this step.
Step 5: UDP-L-Ara4FN => Undecaprenyl phosphate alpha-L-Ara4FN. UDP-L-Ara4FN + di-trans,poly-cis-Undecaprenyl phosphate <=> Undecaprenyl phosphate alpha-L-Ara4FN + UDP (R07661, EC 2.4.2.53). Catalysed by undecaprenyl-phosphate 4-deoxy-4-formamido-L-arabinose transferase: EKL02_08120.
Step 6: Undecaprenyl phosphate alpha-L-Ara4FN => Undecaprenyl phosphate alpha-L-Ara4N. Undecaprenyl phosphate alpha-L-Ara4FN + H2O <=> Undecaprenyl phosphate alpha-L-Ara4N + Formate (R07662, EC 3.5.1.-). Catalysed by undecaprenyl phosphate-alpha-L-ara4FN deformylase: EKL02_08105.

[GDP-DDmanHep biosynthesis, sedoheptulose-7P => GDP-DDmanHep (module M01028, partly present)]
Step 1: Sedoheptulose 7-phosphate <=> D-glycero-alpha-D-manno-Heptose 7-phosphate (R09769, EC 5.3.1.28). Catalysed by D-sedoheptulose 7-phosphate isomerase: EKL02_02860.
Step 2: D-glycero-alpha-D-manno-Heptose 7-phosphate => D-glycero-alpha-D-manno-Heptose 1,7-bisphosphate. Reaction R09770. No gene is listed for this step.
Step 3: D-glycero-alpha-D-manno-Heptose 1,7-bisphosphate => D-glycero-alpha-D-manno-Heptose 1-phosphate. D-glycero-alpha-D-manno-Heptose 1,7-bisphosphate + H2O <=> D-glycero-alpha-D-manno-Heptose 1-phosphate + Orthophosphate (R09771, EC 3.1.3.83). Catalysed by D-glycero-D-manno-heptose 1,7-bisphosphate phosphatase: gmhB (EKL02_16500).
Step 4: D-glycero-alpha-D-manno-Heptose 1-phosphate => GDP-D-glycero-alpha-D-manno-heptose. Reaction R09772. No gene is listed for this step.

[UDP-GalNAcA biosynthesis, UDP-GlcNAc => UDP-GalNAcA (module M01036, partly present)]
Step 1: UDP-N-acetyl-alpha-D-glucosamine => UDP-N-acetyl-2-amino-2-deoxy-D-glucuronate. UDP-N-acetyl-alpha-D-glucosamine + 2 NAD+ + H2O <=> UDP-N-acetyl-2-amino-2-deoxy-D-glucuronate + 2 NADH + 2 H+ (R00421, EC 1.1.1.136). Catalysed by UDP-N-acetyl-D-glucosamine/UDP-N-acetyl-D-galactosamine dehydrogenase: EKL02_05185.
Step 2: UDP-N-acetyl-2-amino-2-deoxy-D-glucuronate <=> UDP-N-acetyl-D-galactosaminuronic acid. Reaction R08706. No gene is listed for this step.
Step 3: From the substrate of step 1: UDP-N-acetyl-alpha-D-glucosamine => UDP-N-acetyl-D-galactosamine. Reaction R00418. No gene is listed for this step.
Step 4: UDP-N-acetyl-D-galactosamine => UDP-N-acetyl-D-galactosaminuronic acid. UDP-N-acetyl-D-galactosamine + 2 NAD+ + H2O <=> UDP-N-acetyl-D-galactosaminuronic acid + 2 NADH + 2 H+ (R06894, EC 1.1.1.-). Catalysed by UDP-N-acetyl-D-glucosamine/UDP-N-acetyl-D-galactosamine dehydrogenase: EKL02_05185.

[CMP-Leg5Ac7Ac biosynthesis, UDP-BacNAc4NAc => CMP-Leg5Ac7Ac (module M01011, partly present)]
Step 1: UDP-N,N'-diacetylbacillosamine => 2,4-Diacetamido-2,4,6-trideoxy-D-mannopyranose. UDP-N,N'-diacetylbacillosamine + H2O <=> UDP + 2,4-Diacetamido-2,4,6-trideoxy-D-mannopyranose (R10187, EC 3.2.1.184). Catalysed by GDP/UDP-N,N'-diacetylbacillosamine 2-epimerase (hydrolysing): neuC (EKL02_02180).
Step 2: 2,4-Diacetamido-2,4,6-trideoxy-D-mannopyranose => N,N'-Diacetyllegionaminate. 2,4-Diacetamido-2,4,6-trideoxy-D-mannopyranose + Phosphoenolpyruvate + H2O <=> N,N'-Diacetyllegionaminate + Orthophosphate (R10304, EC 2.5.1.101). Catalysed by N,N'-diacetyllegionaminate synthase: neuB (EKL02_02185).
Step 3: N,N'-Diacetyllegionaminate => CMP-N,N'-diacetyllegionaminate. Reaction R10182. No gene is listed for this step.

[Further reactions]
* UDP-N-acetyl-alpha-D-glucosamine => UDP-2-acetamido-4-dehydro-2,6-dideoxyglucose. UDP-N-acetyl-alpha-D-glucosamine <=> UDP-2-acetamido-4-dehydro-2,6-dideoxyglucose + H2O (R10266, EC 4.2.1.135). Catalysed by UDP-N-acetylglucosamine 4,6-dehydratase: EKL02_04795.
* Sedoheptulose 7-phosphate <=> D-glycero-beta-D-manno-Heptose 7-phosphate (R05645, EC 5.3.1.28). Catalysed by D-sedoheptulose 7-phosphate isomerase: EKL02_02860.
* D-glycero-beta-D-manno-Heptose 1,7-bisphosphate => D-glycero-beta-D-manno-Heptose 1-phosphate. D-glycero-beta-D-manno-Heptose 1,7-bisphosphate + H2O <=> D-glycero-beta-D-manno-Heptose 1-phosphate + Orthophosphate (R05647, EC 3.1.3.82). Catalysed by D-glycero-D-manno-heptose 1,7-bisphosphate phosphatase: gmhB.
* CDP-4-dehydro-6-deoxy-D-glucose => CDP-4-dehydro-3,6-dideoxy-D-glucose. CDP-4-dehydro-3,6-dideoxy-D-glucose + NAD+ + H2O <=> CDP-4-dehydro-6-deoxy-D-glucose + NADH + H+ (R03391, EC 1.17.1.1). Catalysed by CDP-4-dehydro-6-deoxyglucose reductase, E3: EKL02_06675.
* CDP-4-dehydro-6-deoxy-D-glucose => CDP-4-dehydro-3,6-dideoxy-D-glucose. CDP-4-dehydro-3,6-dideoxy-D-glucose + NADP+ + H2O <=> CDP-4-dehydro-6-deoxy-D-glucose + NADPH + H+ (R03392, EC 1.17.1.1). Catalysed by CDP-4-dehydro-6-deoxyglucose reductase, E3: EKL02_06675.
* D-Mannose 1-phosphate <=> GDP-mannose. GTP + D-Mannose 1-phosphate <=> Diphosphate + GDP-mannose (R00885, EC 2.7.7.13). Catalysed by mannose-1-phosphate guanylyltransferase / mannose-6-phosphate isomerase: EKL02_15915.
* D-Glucose 1-phosphate <=> UDP-glucose. UTP + D-Glucose 1-phosphate <=> Diphosphate + UDP-glucose (R00289, EC 2.7.7.9). Catalysed by UTP--glucose-1-phosphate uridylyltransferase: galU (EKL02_09795), galU (EKL02_10830).
* N-Acetyl-alpha-D-glucosamine 1-phosphate => UDP-N-acetyl-alpha-D-glucosamine. UTP + N-Acetyl-alpha-D-glucosamine 1-phosphate <=> Diphosphate + UDP-N-acetyl-alpha-D-glucosamine (R00416, EC 2.7.7.23). Catalysed by bifunctional UDP-N-acetylglucosamine pyrophosphorylase / glucosamine-1-phosphate N-acetyltransferase: glmU (EKL02_00085).

[Modules complete in this genome]
* CMP-KDO biosynthesis, ribulose-5P => CMP-KDO (M00063)
* dTDP-L-Rha biosynthesis, Glc-1P => dTDP-L-Rha (M00793)
* GDP-L-Fuc biosynthesis, GDP-Man => GDP-L-Fuc (M01016)
